Common Pathway For Synthesis of Aromatic Compounds (DAHP synthase to chorismate)|Chorismate Synthesis in an organism or community that the file does not name
Subsystem of TBhypometabat3765Balanced (celawson87/reverseEcology), a genome-scale metabolic model of an organism or community that the file does not name. It holds 3 reactions and 3 genes.

- H2O + D-Erythrose4-phosphate + Phosphoenolpyruvate -> H+ + Phosphate + DAHP in the cytoplasm. Phosphoenolpyruvate:D-erythrose-4-phosphate (EC 2.5.1.54, 4.1.2.15), encoded by unknown genes and kb|g.250091.CDS.103.
- Phosphoenolpyruvate + 3-phosphoshikimate <-> H+ + Phosphate + 5-O--1-Carboxyvinyl-3-phosphoshikimate in the cytoplasm. Phosphoenolpyruvate:3-phosphoshikimate (EC 2.5.1.19), encoded by kb|g.250091.CDS.323.
- NADP + Shikimate <-> H+ + NADPH + 3-Dehydroshikimate in the cytoplasm. Shikimate:NADP+ 5-oxidoreductase (EC 1.1.1.25, 1.1.1.282), encoded by kb|g.250091.CDS.1078.

Genes: kb|g.250091.CDS.103, kb|g.250091.CDS.323, kb|g.250091.CDS.1078